Nucleotide Salvage Pathway in Saccharomyces cerevisiae S288C
Subsystem of DBVPG1373 (cdanielmachado/yeast_36_strains), a genome-scale metabolic model of Saccharomyces cerevisiae S288C. It holds 94 reactions and 39 genes.
The model file names no subsystems; reactions are grouped by the subsystem or pathway that their identifiers have in BiGG, VMH, KEGG or MetaCyc, so a group may be only a fragment of its pathway.

1. Adenylate kinase (ADK1), EC 2.7.4.3
   AMP + ATP <=> 2 ADP  (cytosol)
   Genes: ADK1 [YDR226W]

2. Adentylate kinase (GTP) (ADK3), EC 2.7.4.10, 2.7.4.4
   AMP + GTP <=> ADP + GDP  (cytosol)
   Genes: ADK1 [YDR226W]

3. Adentylate kinase (ITP) (ADK4)
   AMP + ITP <=> ADP + IDP  (cytosol)
   Genes: ADK1 [YDR226W]

4. Adentylate kinase  ITP   mitochondrial (ADK4m)
   AMP + ITP => ADP + IDP  (mitochondria)
   Genes: ADK2 [YER170W] Closed in the default model.

5. Adenylate cyclase (ADNCYC), EC 4.6.1.1
   ATP => CAMP + Diphosphate  (cytosol)
   Genes: CYR1 [YJL005W]

6. 3',5'-cyclic-nucleotide phosphodiesterase (PDE1), EC 3.1.4.17, 3.1.4.53
   CAMP + H2O => AMP + H+  (cytosol)
   Genes: PDE2 [YOR360C] or PDE1 [YGL248W]

7. AMP nucleosidase (AMPN), EC 3.2.2.4
   AMP + H2O => Adenine + Alpha-D-Ribose 5-phosphate  (cytosol)
   Genes: YBR284W or AMD1 [YML035C] or YJL070C

8. Adenine deaminase (ADD), EC 3.5.4.2
   Adenine + H2O + H+ => Hypoxanthine + Ammonium  (cytosol)
   Genes: AAH1 [YNL141W]

9. Hypoxanthine phosphoribosyltransferase (Hypoxanthine) (HXPRT), EC 2.4.2.8
   Hypoxanthine + 5-Phospho-alpha-D-ribose 1-diphosphate => IMP + Diphosphate  (cytosol)
   Genes: HPT1 [YDR399W]

10. 5'-nucleotidase (IMP) (NTD11), EC 3.1.3.5, 3.1.3.99
   H2O + IMP => Inosine + Phosphate  (cytosol)
   Genes: ISN1 [YOR155C]

11. Insosine kinase (INSK), EC 2.7.1.73
   ATP + Inosine => ADP + H+ + IMP  (cytosol)

12. Purine-nucleoside phosphorylase (Inosine) (PUNP5), EC 2.4.2.1, 2.4.2.15
   Inosine + Phosphate <=> Hypoxanthine + Alpha-D-Ribose 1-phosphate  (cytosol)
   Genes: PNP1 [YLR209C]

13. Purine-nucleoside phosphorylase (Deoxyinosine) (PUNP6), EC 2.4.2.1, 2.4.2.4
   Deoxyinosine + Phosphate <=> 2-Deoxy-D-ribose 1-phosphate + Hypoxanthine  (cytosol)
   Genes: PNP1 [YLR209C]

14. Deoxyuridine phosphorylase (DURIPP), EC 2.4.2.1, 2.4.2.2, 2.4.2.3
   Deoxyuridine + Phosphate <=> 2-Deoxy-D-ribose 1-phosphate + Uracil  (cytosol)
   Genes: PNP1 [YLR209C]

15. Purine-nucleoside phosphorylase (Deoxyadenosine) (PUNP2), EC 2.4.2.1
   Deoxyadenosine + Phosphate <=> 2-Deoxy-D-ribose 1-phosphate + Adenine  (cytosol)
   Genes: PNP1 [YLR209C]

16. Purine-nucleoside phosphorylase (Deoxyguanosine) (PUNP4), EC 2.4.2.1, 2.4.2.4
   Deoxyguanosine + Phosphate <=> 2-Deoxy-D-ribose 1-phosphate + Guanine  (cytosol)
   Genes: PNP1 [YLR209C]

17. Thymidine phosphorylase (TMDPP), EC 2.4.2.2, 2.4.2.4
   Phosphate + Thymidine <=> 2-Deoxy-D-ribose 1-phosphate + Thymine  (cytosol)
   Genes: PNP1 [YLR209C]

18. Guanine deaminase (GUAD), EC 3.5.4.3
   Guanine + H2O + H+ => Ammonium + Xanthine  (cytosol)
   Genes: GUD1 [YDL238C]

19. Purine-nucleoside phosphorylase (Xanthosine) (PUNP7), EC 2.4.2.-, 2.4.2.1
   Phosphate + Xanthosine <=> Alpha-D-Ribose 1-phosphate + Xanthine  (cytosol)
   Genes: PNP1 [YLR209C]

20. Purine-nucleoside phosphorylase (Adenosine) (PUNP1), EC 2.4.2.1
   Adenosine + Phosphate <=> Adenine + Alpha-D-Ribose 1-phosphate  (cytosol)
   Genes: PNP1 [YLR209C]

21. Adenine phosphoribosyltransferase (ADPT), EC 2.4.2.7, 2.4.2.8
   Adenine + 5-Phospho-alpha-D-ribose 1-diphosphate => AMP + Diphosphate  (cytosol)
   Genes: APT1 [YML022W] or APT2 [YDR441C]

22. Purine-nucleoside phosphorylase (Guanosine) (PUNP3), EC 2.4.2.1, 2.4.2.15
   Guanosine + Phosphate <=> Guanine + Alpha-D-Ribose 1-phosphate  (cytosol)
   Genes: PNP1 [YLR209C]

23. Guanine phosphoribosyltransferase (GUAPRT), EC 2.4.2.22, 2.4.2.7, 2.4.2.8
   Guanine + 5-Phospho-alpha-D-ribose 1-diphosphate => GMP + Diphosphate  (cytosol)
   Genes: HPT1 [YDR399W]

24. Guanylate kinase (GMP:ATP) (GK1), EC 2.7.4.8
   ATP + GMP <=> ADP + GDP  (cytosol)
   Genes: GUK1 [YDR454C]

25. 5'-nucleotidase (GMP) (NTD9), EC 3.1.3.5
   GMP + H2O => Guanosine + Phosphate  (cytosol)

26. Guanosine kinase (GSNK), EC 2.7.1.73
   ATP + Guanosine => ADP + GMP + H+  (cytosol)

27. Pyrimidine-nucleoside phosphorylase (uracil) (PYNP2r), EC 2.4.2.2, 2.4.2.3
   Phosphate + Uridine <=> Alpha-D-Ribose 1-phosphate + Uracil  (cytosol)

28. Uracil phosphoribosyltransferase (UPPRT), EC 2.4.2.9
   5-Phospho-alpha-D-ribose 1-diphosphate + Uracil => Diphosphate + UMP  (cytosol)
   Genes: FUR1 [YHR128W]

29. 5'-nucleotidase (UMP) (NTD2), EC 3.1.3.5
   H2O + UMP => Phosphate + Uridine  (cytosol)
   Genes: SDT1 [YGL224C]

30. Uridine kinase  ATPUridine (URIK1), EC 2.7.1.213, 2.7.1.48
   ATP + Uridine => ADP + H+ + UMP  (cytosol)
   Genes: URK1 [YNR012W]

31. UMP kinase (UMPK), EC 2.7.4.14, 2.7.4.22, 2.7.4.4
   ATP + UMP <=> ADP + UDP  (cytosol)
   Genes: URA6 [YKL024C]

32. Uridine kinase (GTP:Uridine) (URIK2), EC 2.7.1.48
   GTP + Uridine => GDP + H+ + UMP  (cytosol)
   Genes: URK1 [YNR012W]

33. Xanthine phosphoribosyltransferase (XPPT), EC 2.4.2.22, 2.4.2.8
   5-Phospho-alpha-D-ribose 1-diphosphate + Xanthine => Diphosphate + Xanthosine 5'-phosphate  (cytosol)
   Genes: XPT1 [YJR133W]

34. 5'-nucleotidase (XMP) (NTD10), EC 3.1.3.5
   H2O + Xanthosine 5'-phosphate => Phosphate + Xanthosine  (cytosol)

35. Ap4A hydrolase (AP4AH), EC 3.6.1.41
   P1,P4-Bis(5'-adenosyl) tetraphosphate + H2O <=> 2 ADP + 2 H+  (cytosol)
   Genes: HNT2 [YDR305C]

36. ATP diphosphohydrolase (ATPH1), EC 3.6.1.5
   ATP + 2 H2O => AMP + 2 H+ + 2 Phosphate  (cytosol)
   Genes: YND1 [YER005W]

37. CMP nucleosidase (CMPN), EC 3.2.2.10
   CMP + H2O => Cytosine + Alpha-D-Ribose 5-phosphate  (cytosol)

38. Cytosine deaminase (CSND), EC 3.5.4.1
   Cytosine + H2O + H+ => Ammonium + Uracil  (cytosol)
   Genes: FCY1 [YPR062W]

39. Cytidylate kinase (CMP) (CYTK1), EC 2.7.4.14, 2.7.4.25
   ATP + CMP <=> ADP + CDP  (cytosol)

40. Nucleoside-diphosphate kinase (ATP:CDP) (NDPK3), EC 2.7.4.6
   ATP + CDP <=> ADP + CTP  (cytosol)
   Genes: YNK1 [YKL067W]

41. Ribonucleoside triphosphate reductase  CTP (RNTR3), EC 1.17.4.2
   CTP + Reduced thioredoxin => DCTP + H2O + Oxidized thioredoxin  (cytosol)
   Genes: TRX2 [YGR209C] or TRX1 [YLR043C]

42. DCTP deaminase (DCTPD), EC 3.5.4.13
   DCTP + H2O + H+ => DUTP + Ammonium  (cytosol)
   Genes: DCD1 [YHR144C]

43. DUTP diphosphatase (DUTPDP), EC 3.6.1.-, 3.6.1.23, 3.6.1.9
   DUTP + H2O => DUMP + H+ + Diphosphate  (cytosol)
   Genes: DUT1 [YBR252W]

44. 5'-nucleotidase (dUMP) (NTD1), EC 3.1.3.5, 3.1.3.89
   DUMP + H2O => Deoxyuridine + Phosphate  (cytosol)

45. Deoxyuridine kinase (ATP:Deoxyuridine) (DURIK1), EC 2.7.1.145, 2.7.1.21
   ATP + Deoxyuridine => ADP + DUMP + H+  (cytosol)

46. Thymidylate synthase (TMDS), EC 2.1.1.45
   DUMP + 5,10-Methylenetetrahydrofolate => 7,8-Dihydrofolate + DTMP  (cytosol)
   Genes: CDC21 [YOR074C]

47. DTMP kinase (DTMPK), EC 2.7.4.12, 2.7.4.13, 2.7.4.9
   ATP + DTMP <=> ADP + DTDP  (cytosol)
   Genes: CDC8 [YJR057W]

48. Nucleoside-diphosphate kinase (ATP:dTDP) (NDPK4), EC 2.7.4.6
   ATP + DTDP <=> ADP + DTTP  (cytosol)
   Genes: YNK1 [YKL067W]

49. 5'-nucleotidase (dTMP) (NTD5), EC 3.1.3.35, 3.1.3.5, 3.1.3.89
   DTMP + H2O => Phosphate + Thymidine  (cytosol)

50. Thymidine kinase (ATP:thymidine) (TMDK1), EC 2.7.1.145, 2.7.1.21
   ATP + Thymidine => ADP + DTMP + H+  (cytosol)

51. Uridylate kinase (dUMP) (URIDK2r), EC 2.7.4.13, 2.7.4.4, 2.7.4.9
   ATP + DUMP <=> ADP + DUDP  (cytosol)
   Genes: URA6 [YKL024C]

52. Nucleoside-diphosphate kinase (ATP:dUDP) (NDPK6), EC 2.7.4.6
   ATP + DUDP <=> ADP + DUTP  (cytosol)
   Genes: YNK1 [YKL067W]

53. Nucleoside-diphosphate kinase (ATP:dCDP) (NDPK7), EC 2.7.4.6
   ATP + DCDP <=> ADP + DCTP  (cytosol)
   Genes: YNK1 [YKL067W]

54. Ribonucleoside-diphosphate reductase (CDP) (RNDR3), EC 1.17.4.1
   CDP + Reduced thioredoxin => DCDP + H2O + Oxidized thioredoxin  (cytosol)
   Genes: (RNR2 [YJL026W] and RNR1 [YER070W] and TRX1 [YLR043C]) or (RNR2 [YJL026W] and RNR1 [YER070W] and TRX2 [YGR209C])

55. Cytidylate kinase (dCMP) (CYTK2), EC 2.7.4.13, 2.7.4.14, 2.7.4.25
   ATP + DCMP <=> ADP + DCDP  (cytosol)

56. Deoxyadenylate kinase (DADK), EC 2.7.4.11, 2.7.4.13, 2.7.4.3
   ATP + DAMP <=> ADP + DADP  (cytosol)

57. Nucleoside-diphosphate kinase (ATP:dADP) (NDPK8), EC 2.7.4.6
   ATP + DADP <=> ADP + DATP  (cytosol)
   Genes: YNK1 [YKL067W]

58. GTP diphosphohydrolase (GTPH1), EC 3.6.1.5
   GTP + 2 H2O => GMP + 2 H+ + 2 Phosphate  (cytosol)
   Genes: YND1 [YER005W]

59. Nucleoside diphosphatase  ADP (NDP1), EC 3.1.3, 3.1.3.2, 3.6.1.15
   ADP + H2O => AMP + H+ + Phosphate  (cytosol)
   Genes: YND1 [YER005W]

60. Nucleoside diphosphatase  GDP (NDP3), EC 3.6.1.42, 3.6.1.5, 3.6.1.6
   GDP + H2O => GMP + H+ + Phosphate  (cytosol)
   Genes: YND1 [YER005W]

61. Nucleoside diphosphatase  GDP   Golgi (NDP3g), EC 3.6.1.42, 3.6.1.5, 3.6.1.6
   GDP + H2O => GMP + H+ + Phosphate  (golgi apparatus)
   Genes: GDA1 [YEL042W]

62. Nucleoside diphosphatase  UDP (NDP7), EC 3.1.3.2, 3.6.1.5, 3.6.1.6
   H2O + UDP => H+ + Phosphate + UMP  (cytosol)
   Genes: YND1 [YER005W]

63. Nucleoside-diphosphate kinase (ATP:GDP) (NDPK1), EC 2.7.4.6
   ATP + GDP <=> ADP + GTP  (cytosol)
   Genes: YNK1 [YKL067W]

64. Nucleoside-diphosphate kinase (ATP:UDP) (NDPK2), EC 2.7.4.6
   ATP + UDP <=> ADP + UTP  (cytosol)
   Genes: YNK1 [YKL067W]

65. Ribonucleoside triphosphate reductase  UTP (RNTR4), EC 1.17.4.2
   Reduced thioredoxin + UTP => DUTP + H2O + Oxidized thioredoxin  (cytosol)
   Genes: TRX1 [YLR043C] or TRX2 [YGR209C]

66. UTP diphosphohydrolase (UTPH1), EC 3.6.1.5
   2 H2O + UTP => 2 H+ + 2 Phosphate + UMP  (cytosol)
   Genes: YND1 [YER005W]

67. Nicotinate-nucleotide adenylyltransferase (NNATr), EC 2.7.7.1, 2.7.7.18
   ATP + H+ + Nicotinate D-ribonucleotide => Deamino-NAD+ + Diphosphate  (cytosol)
   Genes: NMA1 [YLR328W]

68. 5'-nucleotidase (dCMP) (NTD3), EC 3.1.3.5, 3.1.3.89
   DCMP + H2O => Deoxycytidine + Phosphate  (cytosol)

69. Deoxycytidine deaminase (DCYTD), EC 3.5.4.5
   Deoxycytidine + H2O + H+ => Deoxyuridine + Ammonium  (cytosol)
   Genes: CDD1 [YLR245C]

70. 5'-nucleotidase (CMP) (NTD4), EC 3.1.3.5, 3.1.3.91
   CMP + H2O => Cytidine + Phosphate  (cytosol)
   Genes: SDT1 [YGL224C]

71. Cytidine deaminase (CYTD), EC 3.5.4.5
   Cytidine + H2O + H+ => Ammonium + Uridine  (cytosol)
   Genes: CDD1 [YLR245C]

72. Cytidine kinase (GTP) (CYTDK2), EC 2.7.1.213, 2.7.1.48
   Cytidine + GTP => CMP + GDP + H+  (cytosol)
   Genes: URK1 [YNR012W]

73. 5'-nucleotidase (dAMP) (NTD6), EC 3.1.3.5, 3.1.3.89
   DAMP + H2O => Deoxyadenosine + Phosphate  (cytosol)

74. Deoxyadenosine deaminase (DADA), EC 3.5.4.4
   Deoxyadenosine + H2O + H+ => Deoxyinosine + Ammonium  (cytosol)
   Genes: AAH1 [YNL141W]

75. 5'-nucleotidase (AMP) (NTD7), EC 3.1.3.5
   AMP + H2O => Adenosine + Phosphate  (cytosol)

76. Adenosine deaminase (ADA), EC 3.5.4.4
   Adenosine + H2O + H+ => Inosine + Ammonium  (cytosol)
   Genes: AAH1 [YNL141W]

77. Adenosine kinase (ADNK1), EC 2.7.1.20, 2.7.1.74
   Adenosine + ATP => ADP + AMP + H+  (cytosol)
   Genes: ADO1 [YJR105W]

78. Nucleoside-triphosphatase (GTP) (NTP3), EC 3.6.1.15, 3.6.1.5, 3.6.5.1
   GTP + H2O => GDP + H+ + Phosphate  (cytosol)

79. 3',5'-cyclic-nucleotide phosphodiesterase (PDE4), EC 3.1.4.17, 3.1.4.35
   3',5'-Cyclic GMP + H2O => GMP + H+  (cytosol)
   Genes: PDE2 [YOR360C]

80. Ribonucleoside-diphosphate reductase (ADP) (RNDR1), EC 1.17.4.1
   ADP + Reduced thioredoxin => DADP + H2O + Oxidized thioredoxin  (cytosol)
   Genes: (RNR2 [YJL026W] and RNR1 [YER070W] and TRX1 [YLR043C]) or (RNR2 [YJL026W] and RNR3 [YIL066C] and TRX1 [YLR043C]) or (RNR2 [YJL026W] and RNR3 [YIL066C] and TRX2 [YGR209C]) or (RNR2 [YJL026W] and RNR1 [YER070W] and TRX2 [YGR209C])

81. Ribonucleoside diphosphate reductase  nuclear (RNDR1n), EC 1.17.4.1
   ADP + Reduced thioredoxin => DADP + H2O + Oxidized thioredoxin  (nucleus)
   Genes: (RNR4 [YGR180C] and RNR1 [YER070W] and TRX1 [YLR043C]) or (RNR3 [YIL066C] and RNR4 [YGR180C] and TRX1 [YLR043C]) or (RNR3 [YIL066C] and RNR4 [YGR180C] and TRX2 [YGR209C]) or (RNR4 [YGR180C] and RNR1 [YER070W] and TRX2 [YGR209C])

82. Ribonucleoside-diphosphate reductase (GDP) (RNDR2), EC 1.17.4.1
   GDP + Reduced thioredoxin => DGDP + H2O + Oxidized thioredoxin  (cytosol)
   Genes: (RNR2 [YJL026W] and RNR1 [YER070W] and TRX1 [YLR043C]) or (RNR2 [YJL026W] and RNR1 [YER070W] and TRX2 [YGR209C])

83. Deoxyguanylate kinase (dGMP:ATP) (DGK1), EC 2.7.4.12, 2.7.4.13, 2.7.4.8
   ATP + DGMP <=> ADP + DGDP  (cytosol)
   Genes: GUK1 [YDR454C]

84. Nucleoside diphosphatase  dGDP (NDP4), EC 3.1.3.5, 3.6.1.6
   DGDP + H2O => DGMP + H+ + Phosphate  (cytosol)

85. 5'-nucleotidase (dGMP) (NTD8), EC 3.1.3.5, 3.1.3.89
   DGMP + H2O => Deoxyguanosine + Phosphate  (cytosol)

86. Nucleoside-diphosphate kinase (ATP:dGDP) (NDPK5), EC 2.7.4.6
   ATP + DGDP <=> ADP + DGTP  (cytosol)
   Genes: YNK1 [YKL067W]

87. Nucleoside triphosphatase  dGTP (NTP4), EC 3.6.1, 3.6.1.15
   DGTP + H2O => DGDP + H+ + Phosphate  (cytosol)

88. Ribonucleoside diphosphate reductase  GDP   nuclear (RNDR2n), EC 1.17.4.1
   GDP + Reduced thioredoxin => DGDP + H2O + Oxidized thioredoxin  (nucleus)
   Genes: (RNR4 [YGR180C] and RNR1 [YER070W] and TRX1 [YLR043C]) or (RNR4 [YGR180C] and RNR1 [YER070W] and TRX2 [YGR209C])

89. Ribonucleoside diphosphate reductase  CDP   nuclear (RNDR3n), EC 1.17.4.1
   CDP + Reduced thioredoxin => DCDP + H2O + Oxidized thioredoxin  (nucleus)
   Genes: (RNR4 [YGR180C] and RNR1 [YER070W] and TRX1 [YLR043C]) or (RNR4 [YGR180C] and RNR1 [YER070W] and TRX2 [YGR209C])

90. Ribonucleoside-diphosphate reductase (UDP) (RNDR4), EC 1.17.4.1
   Reduced thioredoxin + UDP => DUDP + H2O + Oxidized thioredoxin  (cytosol)
   Genes: (RNR2 [YJL026W] and RNR1 [YER070W] and TRX1 [YLR043C]) or (RNR2 [YJL026W] and RNR1 [YER070W] and TRX2 [YGR209C])

91. Ribonucleoside diphosphate reductase  UDP   nuclear (RNDR4n), EC 1.17.4.1
   Reduced thioredoxin + UDP => DUDP + H2O + Oxidized thioredoxin  (nucleus)
   Genes: (RNR4 [YGR180C] and RNR1 [YER070W] and TRX1 [YLR043C]) or (RNR4 [YGR180C] and RNR1 [YER070W] and TRX2 [YGR209C])

92. Uridylate kinase  dUMP   nuclear (URIDK2rn), EC 2.7.4.13, 2.7.4.4, 2.7.4.9
   ATP + DUMP <=> ADP + DUDP  (nucleus)
   Genes: URA6 [YKL024C]

93. Ribonucleoside triphosphate reductase  ATP (RNTR1), EC 1.17.4.2
   ATP + Reduced thioredoxin => DATP + H2O + Oxidized thioredoxin  (cytosol)
   Genes: TRX1 [YLR043C] or TRX2 [YGR209C]

94. Ribonucleoside triphosphate reductase  GTP (RNTR2), EC 1.17.4.2
   GTP + Reduced thioredoxin => DGTP + H2O + Oxidized thioredoxin  (cytosol)
   Genes: TRX1 [YLR043C] or TRX2 [YGR209C]